iso-bile acids biosynthesis II in Isoalcanivorax pacificus
Subsystem of Alcanivorax-pacificus (paromita98/RECONSTRUCTION-OF-GENOME-SCALE-METABOLIC-MODEL), a genome-scale metabolic model of Isoalcanivorax pacificus. It holds 4 reactions.

1. lithocholate dehydrogenase (rxn23106_c0), EC 1.1.1.392
   NADP + Lithocholate ⇌ H+ + NADPH + 3-Oxo-5beta-cholanate  (cytosol)

2. 3beta-hydroxycholanate 3-dehydrogenase (NADP+) forming isoLCA (rxn42689_c0), EC 1.1.1.393
   NADP + Isolithocholate ⇌ H+ + NADPH + 3-Oxo-5beta-cholanate  (cytosol)

3. 3alpha-hydroxycholanate dehydrogenase (NADP+) utilizing DCA (rxn44816_c0), EC 1.1.1.392
   NADP + Deoxycholate ⇌ H+ + NADPH + (5beta,12alpha)-12-hydroxy-3-oxocholan-24-oate  (cytosol)

4. 3beta-hydroxycholanate 3-dehydrogenase (NADP+) forming isoDCA (rxn48035_c0), EC 1.1.1.393
   NADP + 3beta,12alpha-dihydroxy-5beta-cholan-24-oate ⇌ H+ + NADPH + (5beta,12alpha)-12-hydroxy-3-oxocholan-24-oate  (cytosol)